A KEGG organism pathway
Organism: Thermus thermophilus HB8 (Prokaryotes > Bacteria > Deinococcota > Thermus)
Projected from a reference pathway through KEGG orthologs, so not all of it need apply to this organism.

Reaction sequence 1:
(1) Phosphoenolpyruvate + CO2 => Oxaloacetate. Orthophosphate + Oxaloacetate <=> H2O + Phosphoenolpyruvate + CO2 (R00345, EC 4.1.1.31). Catalysed by phosphoenolpyruvate carboxylase: TTHA0626.
(2) Oxaloacetate => (S)-Malate. (S)-Malate + NAD+ <=> Oxaloacetate + NADH + H+ (R00342, EC 1.1.1.37). Catalysed by malate dehydrogenase: TTHA0536.

Reaction sequence 2 (genes listed for only part of it):
(1) CO2 + D-Ribulose 1,5-bisphosphate => 3-Phospho-D-glycerate. Reaction R00024. No gene is listed for this step.
(2) 3-Phospho-D-glycerate => 3-Phospho-D-glyceroyl phosphate. ATP + 3-Phospho-D-glycerate <=> ADP + 3-Phospho-D-glyceroyl phosphate (R01512, EC 2.7.2.3). Catalysed by phosphoglycerate kinase: TTHA0906.
(3) 3-Phospho-D-glyceroyl phosphate => D-Glyceraldehyde 3-phosphate. D-Glyceraldehyde 3-phosphate + Orthophosphate + NAD+ <=> 3-Phospho-D-glyceroyl phosphate + NADH + H+ (R01061, EC 1.2.1.12). Catalysed by glyceraldehyde 3-phosphate dehydrogenase (phosphorylating): TTHA0905.
(4) D-Glyceraldehyde 3-phosphate <=> Glycerone phosphate (R01015, EC 5.3.1.1). Catalysed by triosephosphate isomerase (TIM): TTHA0947.
(5) D-Glyceraldehyde 3-phosphate + Glycerone phosphate => D-Fructose 1,6-bisphosphate. D-Fructose 1,6-bisphosphate <=> Glycerone phosphate + D-Glyceraldehyde 3-phosphate (R01068, EC 4.1.2.13). Catalysed by fructose-bisphosphate aldolase, class II: TTHA1773.
(6) D-Fructose 1,6-bisphosphate => D-Fructose 6-phosphate. D-Fructose 1,6-bisphosphate + H2O <=> D-Fructose 6-phosphate + Orthophosphate (R00762, EC 3.1.3.11). Catalysed by fructose-1,6-bisphosphatase II: TTHA1446.
(7) D-Fructose 6-phosphate + D-Glyceraldehyde 3-phosphate <=> D-Erythrose 4-phosphate + D-Xylulose 5-phosphate (R01067, EC 2.2.1.1). Catalysed by transketolase: TTHA0108.
(8) D-Erythrose 4-phosphate + Glycerone phosphate => Sedoheptulose 1,7-bisphosphate. Sedoheptulose 1,7-bisphosphate <=> Glycerone phosphate + D-Erythrose 4-phosphate (R01829, EC 4.1.2.13). Catalysed by fructose-bisphosphate aldolase, class II: TTHA1773.
(9) From the product of step 7: D-Erythrose 4-phosphate + D-Fructose 6-phosphate => Sedoheptulose 7-phosphate + D-Glyceraldehyde 3-phosphate. Sedoheptulose 7-phosphate + D-Glyceraldehyde 3-phosphate <=> D-Erythrose 4-phosphate + D-Fructose 6-phosphate (R08575, EC 2.2.1.2). Catalysed by transaldolase: TTHA1066.
(10) From the product of step 8: Sedoheptulose 1,7-bisphosphate => Sedoheptulose 7-phosphate. Reaction R01845. No gene is listed for this step.
(11) Sedoheptulose 7-phosphate + D-Glyceraldehyde 3-phosphate <=> D-Ribose 5-phosphate + D-Xylulose 5-phosphate (R01641, EC 2.2.1.1). Catalysed by transketolase: TTHA0108.
(12) D-Ribose 5-phosphate <=> D-Ribulose 5-phosphate (R01056, EC 5.3.1.6). Catalysed by ribose 5-phosphate isomerase A: TTHA1299.
(13) From the product of step 11: D-Xylulose 5-phosphate => D-Ribulose 5-phosphate. D-Ribulose 5-phosphate <=> D-Xylulose 5-phosphate (R01529, EC 5.1.3.1). Catalysed by ribulose-phosphate 3-epimerase: TTHA0106.
(14) D-Ribulose 5-phosphate => D-Ribulose 1,5-bisphosphate. Reaction R01523. No gene is listed for this step.

Further reactions:
* Pyruvate => Phosphoenolpyruvate. ATP + Pyruvate + Orthophosphate <=> AMP + Phosphoenolpyruvate + Diphosphate (R00206, EC 2.7.9.1). Catalysed by pyruvate, orthophosphate dikinase: TTHA0663.
* Oxaloacetate => Phosphoenolpyruvate. ATP + Oxaloacetate <=> ADP + Phosphoenolpyruvate + CO2 (R00341, EC 4.1.1.49). Catalysed by phosphoenolpyruvate carboxykinase (ATP): TTHA0278.

This pathway is Carbon fixation in photosynthetic organisms - Thermus thermophilus HB8.
KEGG pathway ttj00710
Class: Metabolism > Energy metabolism

Modules complete in this genome:
* CAM (Crassulacean acid metabolism), dark (M00168)
